A KEGG organism pathway
Organism: Actinobacillus pleuropneumoniae JL03 (serotype 3) (Prokaryotes > Bacteria > other Gammaproteobacteria > Actinobacillus)
The steps and any description are KEGG's general ones. This genome's genes are matched to them by orthology.

Reactions:
  3-Oxoadipyl-CoA => Succinyl-CoA + Acetyl-CoA. Succinyl-CoA + Acetyl-CoA <=> CoA + 3-Oxoadipyl-CoA (R00829, EC 2.3.1.16). Catalysed by acetyl-CoA acyltransferase: fadI (APJL_0899).
  3-Hydroxypimeloyl-CoA => 3-Oxopimeloyl-CoA. 3-Hydroxypimeloyl-CoA + NAD+ <=> 3-Oxopimeloyl-CoA + NADH + H+ (R05305, EC 1.1.1.35). Catalysed by 3-hydroxyacyl-CoA dehydrogenase / enoyl-CoA hydratase / 3-hydroxybutyryl-CoA epimerase: fadJ (APJL_0900).
  3-Oxopimeloyl-CoA => Glutaryl-CoA. 3-Oxopimeloyl-CoA + CoA <=> Glutaryl-CoA + Acetyl-CoA (R05586, EC 2.3.1.16). Catalysed by acetyl-CoA acyltransferase: fadI.
  Crotonoyl-CoA => (S)-3-Hydroxybutanoyl-CoA. (S)-3-Hydroxybutanoyl-CoA <=> Crotonoyl-CoA + H2O (R03026, EC 4.2.1.17). Catalysed by 3-hydroxyacyl-CoA dehydrogenase / enoyl-CoA hydratase / 3-hydroxybutyryl-CoA epimerase: fadJ.
  Acetoacetyl-CoA => Acetyl-CoA. 2 Acetyl-CoA <=> CoA + Acetoacetyl-CoA (R00238, EC 2.3.1.16). Catalysed by acetyl-CoA acyltransferase: fadI.
  Glutaconyl-1-CoA => Crotonoyl-CoA. Glutaconyl-1-CoA <=> Crotonoyl-CoA + CO2 (R03028, EC 1.3.8.6, 7.2.4.5). Catalysed by carboxybiotin decarboxylase: oadB (APJL_1395).

Compounds on the reference map, across all species:
Pyruvate; Acetyl-CoA; Oxaloacetate; Acetaldehyde; Catechol; Succinyl-CoA; Phenol; 4-Hydroxybenzoate; Benzoate; 2,3-Dihydroxybenzoate; 3,4-Dihydroxybenzoate; Acetoacetyl-CoA; Benzoyl-CoA; Glutaryl-CoA; Hydroquinone; 3-Hydroxybenzoate; 2-Hydroxy-2,4-pentadienoate; 2,5-Dihydroxybenzoate; 2-Hydroxymuconate semialdehyde; 3-Oxoadipate; Crotonoyl-CoA; Pimeloyl-CoA; (S)-3-Hydroxybutanoyl-CoA; 3-Carboxy-cis,cis-muconate; 2-Carboxy-2,5-dihydro-5-oxofuran-2-acetate; Benzene; Resorcinol; 2-Maleylacetate; 3-Oxoadipyl-CoA; Glutaconyl-1-CoA; cis,cis-Muconate; 2-Hydroxymuconate; 4-Methoxybenzoate; Benzene-1,2,4-triol; 4-Hydroxybenzoyl-CoA; gamma-Oxalocrotonate; 2-Oxo-2,3-dihydrofuran-5-acetate; 4-Hydroxy-2-oxopentanoate; 2-Pyrone-4,6-dicarboxylate; 3-Hydroxy-cis,cis-muconate; cis-1,2-Dihydrobenzene-1,2-diol; 4-Carboxy-4-hydroxy-2-oxoadipate; (1E,3E)-4-Hydroxybuta-1,3-diene-1,2,4-tricarboxylate; (1E)-4-Oxobut-1-ene-1,2,4-tricarboxylate; 3-Carboxy-2-hydroxymuconate semialdehyde; 4-Carboxy-2-hydroxymuconate semialdehyde; 3-Carboxy-2,5-dihydro-5-oxofuran-2-acetate; 2-Hydroxy-2-hydropyrone-4,6-dicarboxylate; Parapyruvate; 4-Methylene-2-oxoglutarate; (1R,6S)-1,6-Dihydroxycyclohexa-2,4-diene-1-carboxylate; Cyclohexa-1,5-diene-1-carbonyl-CoA; 2-Aminobenzenesulfonate; 3-Sulfocatechol; 3-Hydroxypimeloyl-CoA; 3-Oxopimeloyl-CoA; 6-Carboxyhex-2-enoyl-CoA; 6-Hydroxycyclohex-1-ene-1-carbonyl-CoA; Cyclohexa-2,5-diene-1-carbonyl-CoA; Cyclohexa-1,4-diene-1-carbonyl-CoA; Cyclohex-1-ene-1-carbonyl-CoA; 2-Hydroxycyclohexane-1-carbonyl-CoA; 2-Oxocyclohexane-1-carbonyl-CoA; 6-Oxocyclohex-1-ene-1-carbonyl-CoA; Cyclohexane-1-carboxylate; Cyclohexane-1-carbonyl-CoA; 5-Carboxy-2-pentenoyl-CoA; (S)-5-Oxo-2,5-dihydrofuran-2-acetate; 3,4-Didehydroadipyl-CoA; 3,4-Didehydroadipyl-CoA semialdehyde; 2,3-Epoxy-2,3-dihydrobenzoyl-CoA; 2,6-Dihydroxybenzoate

The pathway described above: Benzoate degradation - Actinobacillus pleuropneumoniae JL03 (serotype 3)
KEGG pathway apj00362
Class: Metabolism > Xenobiotics biodegradation and metabolism

Related pathways:
  Glycolysis / Gluconeogenesis; Citrate cycle (TCA cycle); Tyrosine metabolism; Phenylalanine metabolism; Aminobenzoate degradation; Folate biosynthesis
